A KEGG organism pathway
Organism: Sphingomonas sp. LM7 (Prokaryotes > Bacteria > Alphaproteobacteria > Sphingomonas)
Derived from the reference map by orthology, which does not show that the pathway is active here.

[Reactions]
- Dolichyl phosphate D-mannose + [Protein]-L-serine => (Man)1 (Ser/Thr)1. Dolichyl phosphate D-mannose + [Protein]-L-serine <=> Dolichyl phosphate + G13027 (R07620, EC 2.4.1.109). Catalysed by dolichyl-phosphate-mannose-protein mannosyltransferase: BXU08_09620.

The pathway described above: Mannose type O-glycan biosynthesis - Sphingomonas sp. LM7
KEGG pathway splm00515
Class: Metabolism > Glycan biosynthesis and metabolism
